Pathway: Glycine, serine and threonine metabolism - Marinobacter sp. CA1
KEGG pathway maca00260
Organism: Marinobacter sp. CA1 (Prokaryotes > Bacteria > other Gammaproteobacteria > Marinobacter)
The steps and any description are KEGG's general ones. This genome's genes are matched to them by orthology.
Only part of this genome's gene assignments is listed here.
Class: Metabolism > Amino acid metabolism

[Ectoine biosynthesis, aspartate => ectoine (module M00033, complete in this genome)]
Step 1: L-Aspartate => 4-Phospho-L-aspartate. ATP + L-Aspartate <=> ADP + 4-Phospho-L-aspartate (R00480, EC 2.7.2.4). Catalysed by aspartate kinase: J2887_19785.
Step 2: 4-Phospho-L-aspartate => L-Aspartate 4-semialdehyde. L-Aspartate 4-semialdehyde + Orthophosphate + NADP+ <=> 4-Phospho-L-aspartate + NADPH + H+ (R02291, EC 1.2.1.11). Catalysed by aspartate-semialdehyde dehydrogenase: asd (J2887_10790).
Step 3: L-Aspartate 4-semialdehyde => L-2,4-Diaminobutanoate. L-Glutamate + L-Aspartate 4-semialdehyde <=> 2-Oxoglutarate + L-2,4-Diaminobutanoate (R06977, EC 2.6.1.76). Catalysed by diaminobutyrate-2-oxoglutarate transaminase: ectB (J2887_19790).
Step 4: L-2,4-Diaminobutanoate => N(gamma)-Acetyldiaminobutyrate. L-2,4-Diaminobutanoate + Acetyl-CoA <=> N(gamma)-Acetyldiaminobutyrate + CoA (R06978, EC 2.3.1.178). Catalysed by L-2,4-diaminobutyric acid acetyltransferase: ectA (J2887_19795).
Step 5: N(gamma)-Acetyldiaminobutyrate => Ectoine. Reaction R06979.

[Serine biosynthesis, glycerate-3P => serine (module M00020, complete in this genome)]
Step 1: 3-Phospho-D-glycerate <=> 3-Phosphonooxypyruvate. 3-Phospho-D-glycerate + NAD+ <=> 3-Phosphonooxypyruvate + NADH + H+ (R01513, EC 1.1.1.95). Catalysed by D-3-phosphoglycerate dehydrogenase / 2-oxoglutarate reductase: serA (J2887_06960).
Step 2: 3-Phosphonooxypyruvate <=> O-Phospho-L-serine. O-Phospho-L-serine + 2-Oxoglutarate <=> 3-Phosphonooxypyruvate + L-Glutamate (R04173, EC 2.6.1.52). Catalysed by phosphoserine aminotransferase: serC (J2887_12410).
Step 3: O-Phospho-L-serine => L-Serine. O-Phospho-L-serine + H2O <=> L-Serine + Orthophosphate (R00582, EC 3.1.3.3). Catalysed by phosphoserine phosphatase: serB (J2887_07235); phosphoserine / homoserine phosphotransferase: thrH (J2887_10890).

[Betaine biosynthesis, choline => betaine (module M00555, complete in this genome)]
Step 1: Choline => Betaine aldehyde. Choline + Acceptor <=> Betaine aldehyde + Reduced acceptor (R01025, EC 1.1.99.1). Catalysed by choline dehydrogenase: betA (J2887_21170).
Step 2: Betaine aldehyde => Betaine. Betaine aldehyde + NAD+ + H2O <=> Betaine + NADH + 2 H+ (R02565, EC 1.2.1.8). Catalysed by betaine-aldehyde dehydrogenase: betB (J2887_21165). Alternatively: Betaine aldehyde + NADP+ + H2O <=> Betaine + NADPH + 2 H+ (R02566, EC 1.2.1.8). Catalysed by betaine-aldehyde dehydrogenase: betB.

[Further reactions]
  L-Homoserine => O-Phospho-L-homoserine. ATP + L-Homoserine <=> ADP + O-Phospho-L-homoserine (R01771, EC 2.7.1.39). Catalysed by phosphoserine / homoserine phosphotransferase: thrH.
  Glycine <=> L-Serine. 5,10-Methylenetetrahydrofolate + Glycine + H2O <=> Tetrahydrofolate + L-Serine (R00945, EC 2.1.2.1). Catalysed by glycine hydroxymethyltransferase: J2887_00985.
  L-Serine => Pyruvate. L-Serine <=> Pyruvate + Ammonia (R00220, EC 4.3.1.19). Catalysed by threonine dehydratase: ilvA (J2887_17875).
  L-Threonine => 2-Oxobutanoate. L-Threonine <=> 2-Oxobutanoate + Ammonia (R00996, EC 4.3.1.19). Catalysed by threonine dehydratase: ilvA.
  L-Serine => Phosphatidylserine. CDP-diacylglycerol + L-Serine <=> CMP + Phosphatidylserine (R01800, EC 2.7.8.8). Catalysed by CDP-diacylglycerol---serine O-phosphatidyltransferase: pssA (J2887_16930).
  L-Serine => L-Tryptophan. L-Serine + Indoleglycerol phosphate <=> L-Tryptophan + D-Glyceraldehyde 3-phosphate + H2O (R02722, EC 4.2.1.20). Catalysed by tryptophan synthase alpha chain: trpA (J2887_10765).

[Other genes on the map]
  gcvH (J2887_17330): glycine cleavage system H protein [K02437]

[Modules complete in this genome]
  Serine biosynthesis, glycerate-3P => serine (M00020)
  Ectoine biosynthesis, aspartate => ectoine (M00033)
  Betaine biosynthesis, choline => betaine (M00555)
